One subsystem of AGORA2 Cutibacterium acnes HL103PA1, a genome-scale metabolic model of Cutibacterium acnes HL103PA1, version 2.01: 171 reactions and 2 genes.

reaction | equation | compartment | EC | gene rule | PMID
1-hydroxy S-ibuprofen beta-glucuronidase | 1-hydroxy S-ibuprofen-glucuronide + Water → 1-hydroxy S-ibuprofen + D-glucuronate + proton | cytosol | - | 765061.3.359_56.peg | -
1-OH-midazolam-glucuronide beta-glucuronidase | 1-OH-midazolam-glucuronide + Water → 1-OH-midazolam + D-glucuronate | cytosol | - | 765061.3.359_56.peg | -
2-hydroxy-atorvastatin-acyl-glucuronide beta-glucuronidase | 2-hydroxy-atorvastatin-acyl-glucuronide + Water → 2-hydroxy-atorvastatin-acid / ortho-hydroxy-atorvastatin acid + D-glucuronate + proton | cytosol | - | 765061.3.359_56.peg | -
2-hydroxy-atorvastatin-lactone-glucuronide beta-glucuronidase | 2-hydroxy-atorvastatin-lactone-glucuronide + Water → 2-hydroxy-atorvastatin-lactone / ortho-hydroxy-atorvastatin lactone + D-glucuronate | cytosol | - | 765061.3.359_56.peg | -
2-hydroxy-S-ibuprofen beta-glucuronidase | 2-hydroxy S-ibuprofen-glucuronide + Water → 2-hydroxy-S-ibuprofen + D-glucuronate + proton | cytosol | - | 765061.3.359_56.peg | -
2-Hydroxy Carbamazepine Glucuronide beta-glucuronidase | 2-Hydroxy Carbamazepine Glucuronide + Water → 2-Hydroxycarbamazepine + D-glucuronate | cytosol | - | 765061.3.359_56.peg | -
2-Hydroxymetronidazole Glucuronide beta-glucuronidase | 2-Hydroxymetronidazole Glucuronide + Water → 2-Hydroxymetronidazole + D-glucuronate | cytosol | - | 765061.3.359_56.peg | -
3-hydroxy S-ibuprofen beta-glucuronidase | 3-hydroxy S-ibuprofen-glucuronide + Water → 3-hydroxy S-ibuprofen + D-glucuronate + proton | cytosol | - | 765061.3.359_56.peg | -
3-Hydroxy Carbamazepine Glucuronide beta-glucuronidase | 3-Hydroxy Carbamazepine Glucuronide + Water → 3-Hydroxycarbamazepine + D-glucuronate | cytosol | - | 765061.3.359_56.peg | -
3-Hydroxydesloratadine Glucuronide beta-glucuronidase | 3-Hydroxydesloratadine Glucuronide + Water → 3-Hydroxydesloratadine + D-glucuronate | cytosol | - | 765061.3.359_56.peg | -
3-Hydroxy N-Desethylamiodarone Glucuronide (3-Hydroxy_MDEA_Glc) (M15) beta-glucuronidase | 3-Hydroxy N-Desethylamiodarone Glucuronide (3-Hydroxy_MDEA_Glc) (M15) + Water → 3-Hydroxy N-Desethylamiodarone (3-Hydroxy_MDEA) (M8) + D-glucuronate | cytosol | - | 765061.3.359_56.peg | -
3-Hydroxymorphinan O-Glucuronide beta-glucuronidase | 3-Hydroxymorphinan O-Glucuronide + Water → 3-Hydroxymorphinan + D-glucuronate | cytosol | - | 765061.3.359_56.peg | -
4-Dehydroxytempol 1-O-Glucuronide beta-glucuronidase | 4-Dehydroxytempol 1-O-Glucuronide + Water → 4-Dehydroxytempol + D-glucuronate + proton | cytosol | - | 765061.3.359_56.peg | -
4-OH-midazolam-glucuronide beta-glucuronidase | 4-OH-midazolam-glucuronide + Water → 4-OH-midazolam + D-glucuronate | cytosol | - | 765061.3.359_56.peg | -
4-Hydroxydiclofenac Glucuronide beta-glucuronidase | 4-Hydroxydiclofenac Glucuronide + Water → 4-Hydroxydiclofenac + D-glucuronate + proton | cytosol | - | 765061.3.359_56.peg | -
4-Hydroxybenzyl Ketoprofen Glucuronide beta-glucuronidase | 4-Hydroxybenzyl Ketoprofen Glucuronide + Water → 4-Hydroxybenzyl Ketoprofen + D-glucuronate + proton | cytosol | - | 765061.3.359_56.peg | -
4-Hydroxy Levamisole Glucuronide beta-glucuronidase | 4-Hydroxy Levamisole Glucuronide + Water → 4-Hydroxy Levamisole (M1) + D-glucuronate | cytosol | - | 765061.3.359_56.peg | -
4-Hydroxymethamphetamine Glucuronide beta-glucuronidase | 4-Hydroxymethamphetamine Glucuronide + Water → 4-Hydroxymethamphetamine + D-glucuronate + proton | cytosol | - | 765061.3.359_56.peg | -
4-Hydroxypropranolol Glucuronide beta-glucuronidase | 4-Hydroxypropranolol Glucuronide + Water → 4-Hydroxypropanolol + D-glucuronate | cytosol | - | 765061.3.359_56.peg | -
4-Hydroxy Triazolam Glucuronide beta-glucuronidase | 4-Hydroxy Triazolam Glucuronide + Water → 4-Hydroxytriazolam + D-glucuronate | cytosol | - | 765061.3.359_56.peg | -
4-Hydroxyvoriconazole Glucuronide beta-glucuronidase | 4-Hydroxyvoriconazole Glucuronide + Water → 4-Hydroxyvoriconazole + D-glucuronate + proton | cytosol | - | 765061.3.359_56.peg | -
5-hydroxy-fluvastatin-glucuronide beta-glucuronidase | 5-hydroxy-fluvastatin-glucuronide + Water → 5-hydroxy-fluvastatin + D-glucuronate | cytosol | - | 765061.3.359_56.peg | -
5-Hydroxy-Sulfapyridine-O-Glucuronide beta-glucuronidase | 5-Hydroxy-Sulfapyridine-O-Glucuronide + Water → 5-Hydroxy-Sulfapyridine + D-glucuronate + proton | cytosol | - | 765061.3.359_56.peg | -
6-beta-OH-gliclazide-glucuronide beta-glucuronidase | 6-beta-OH-gliclazide-glucuronide + Water → 6-beta-OH-gliclazide + D-glucuronate | cytosol | - | 765061.3.359_56.peg | -
6-hydroxy-fluvastatin-glucuronide beta-glucuronidase | 6-hydroxy-fluvastatin-glucuronide + Water → 6-hydroxy-fluvastatin + D-glucuronate | cytosol | - | 765061.3.359_56.peg | -
7-beta-OH-gliclazide beta-glucuronidase | 7-beta-OH-gliclazide-glucuronide + Water → 7-beta-OH-gliclazide + D-glucuronate | cytosol | - | 765061.3.359_56.peg | -
7-hydroxy-Efavirenz Glucuronide beta-glucuronidase | 7-hydroxy-Efavirenz Glucuronide + Water → 7-hydroxy-Efavirenz + D-glucuronate + proton | cytosol | - | 765061.3.359_56.peg | -
8 14-Dihydroxyefavirenz Glucuronide beta-glucuronidase | 8,14-Dihydroxyefavirenz Glucuronide + Water → 8,14-Dihydroxyefavirenz + D-glucuronate + proton | cytosol | - | 765061.3.359_56.peg | -
8-hydroxy-Efavirenz Glucuronide beta-glucuronidase | 8-hydroxy-Efavirenz Glucuronide + Water → 8-hydroxy-Efavirenz + D-glucuronate + proton | cytosol | - | 765061.3.359_56.peg | -
Acetaminophen glucuronide beta-glucuronidase | Acetaminophen glucuronide + Water → acetaminophen/ paracetamol + D-glucuronate | cytosol | - | 765061.3.359_56.peg | -
Acetaminophen Glucuronide beta-glucuronidase | Acetaminophen Glucuronide + Water → acetaminophen/ paracetamol + D-glucuronate | cytosol | - | 765061.3.359_56.peg | -
Acetyl 4-Aminobenzoylglycine Glucuronide beta-glucuronidase | Acetyl 4-Aminobenzoylglycine Glucuronide + Water → Acetyl 4-Aminobenzoylglycine + D-glucuronate | cytosol | - | 765061.3.359_56.peg | -
4-Hydroxyalprazolam Glucuronide beta-glucuronidase | 4-Hydroxyalprazolam Glucuronide + Water → 4-Hydroxyalprazolam + D-glucuronate | cytosol | - | 765061.3.359_56.peg | -
Alpha-Hydroxyalprazolam Glucuronide beta-glucuronidase | Alpha-Hydroxyalprazolam Glucuronide + Water → Alpha-Hydroxyalprazolam + D-glucuronate | cytosol | - | 765061.3.359_56.peg | -
Desmethylalfentanil Glucuronide (AM14 Glucuronide) beta-glucuronidase | Desmethylalfentanil Glucuronide (AM14 Glucuronide) + Water → Desmethylalfentanil (AM14) + D-glucuronate + proton | cytosol | - | 765061.3.359_56.peg | -
AM1c-glucuronide (cyclosporine) beta-glucuronidase | AM1c-glucuronide (cyclosporine) + Water → AM1c (cyclosporine) + D-glucuronate | cytosol | - | 765061.3.359_56.peg | -
N-(4-Hydroxyphenyl)Propanamide Glucuronide (AM5 Glucuronide) beta-glucuronidase | N-(4-Hydroxyphenyl)Propanamide Glucuronide (AM5 Glucuronide) + Water → N-(4-Hydroxyphenyl)Propanamide (AM5) + D-glucuronate + proton | cytosol | - | 765061.3.359_56.peg | -
Desmethylnoralfentanil Glucuronide (AM6 Glucuronide) beta-glucuronidase | Desmethylnoralfentanil Glucuronide (AM6 Glucuronide) + Water → Desmethylnoralfentanil (AM6) + D-glucuronate + proton | cytosol | - | 765061.3.359_56.peg | -
Carboxylamiodarone Glucuronide (M19) beta-glucuronidase | Carboxylamiodarone Glucuronide (M19) + Water → Carboxylamiodarone (M12) + D-glucuronate + proton | cytosol | - | 765061.3.359_56.peg | -
Amiodarone Glucuronide (M16) beta-glucuronidase | Amiodarone Glucuronide (M16) + Water → Amiodarone + D-glucuronate + proton | cytosol | - | 765061.3.359_56.peg | -
Amantadine M6 Glucuronide beta-glucuronidase | Amantadine M6 Glucuronide + Water → Oxidation Product Of M3 M6 + D-glucuronate | cytosol | - | 765061.3.359_56.peg | -
4-Aminobenzoylglycine Glucuronide beta-glucuronidase | 4-Aminobenzoylglycine Glucuronide + Water → 4-Aminobenzoylglycine + D-glucuronate | cytosol | - | 765061.3.359_56.peg | -
atorvastatin-acyl-glucuronide / G2 beta-glucuronidase | atorvastatin-acyl-glucuronide / G2 → atorvastatin-lactone + D-glucuronate | cytosol | - | 765061.3.359_56.peg | -
atorvastatin-ether-glucuronide -G1 beta-glucuronidase | atorvastatin-ether-glucuronide -G1 + 2 Water → atorvastatin-acid + 2 D-glucuronate | cytosol | - | 765061.3.359_56.peg | -
atorvastatin-lactone-ether-glucuronide / G3 beta-glucuronidase | atorvastatin-lactone-ether-glucuronide / G3 + Water → atorvastatin-lactone + D-glucuronate | cytosol | - | 765061.3.359_56.peg | -
Bis-(P-Hydroxy-Phenyl)-Pyridyl-2-Methane Glucuronide beta-glucuronidase | Bis-(P-Hydroxy-Phenyl)-Pyridyl-2-Methane Glucuronide + Water → (Bis-(P-Hydroxyphenyl)-Pyridyl-2-Methane + D-glucuronate + proton | cytosol | - | 765061.3.359_56.peg | -
BILR M10 beta-glucuronidase | BILR M10 + Water → BILR 355 + D-glucuronate + proton | cytosol | - | 765061.3.359_56.peg | -
BILR M12 beta-glucuronidase | BILR M12 + Water → BILR M7 + D-glucuronate + proton | cytosol | - | 765061.3.359_56.peg | -
BILR M15 beta-glucuronidase | BILR M15 + Water → BILR M14 + D-glucuronate + proton | cytosol | - | 765061.3.359_56.peg | -
BILR M16 beta-glucuronidase | BILR M16 + Water → BILR 355 + D-glucuronate + proton | cytosol | - | 765061.3.359_56.peg | -
Bosentan Glucuronide beta-glucuronidase | Bosentan Glucuronide + Water → Bosentan + D-glucuronate + proton | cytosol | - | 765061.3.359_56.peg | -
Benzoic Acid Glucuronide beta-glucuronidase | Benzoic Acid Glucuronide + Water → benzoate + D-glucuronate + proton | cytosol | - | 765061.3.359_56.peg | -
S-carboxy ibuprofen beta-glucuronidase | S-carboxy ibuprofen glucuronide + Water → S-carboxy ibuprofen + D-glucuronate + proton | cytosol | - | 765061.3.359_56.peg | -
Carbamazepine Glucuronide beta-glucuronidase | Carbamazepine Glucuronide + Water → Carbamazepine + D-glucuronate | cytosol | - | 765061.3.359_56.peg | -
CD6168 Glucuronide beta-glucuronidase | CD6168 Glucuronide + Water → CD6168 + D-glucuronate + 2 proton | cytosol | - | 765061.3.359_56.peg | -
Chloramphenicol 3-Glucuronide beta-glucuronidase | Chloramphenicol 3-Glucuronide + Water → Chloramphenicol + D-glucuronate | cytosol | - | 765061.3.359_56.peg | -
Carboxycelecoxib Glucuronide beta-glucuronidase | Carboxycelecoxib Glucuronide + Water → Carboxycelecoxib + D-glucuronate + proton | cytosol | - | 765061.3.359_56.peg | -
Celecoxib Glucuronide beta-glucuronidase | Celecoxib Glucuronide + Water → Celecoxib + D-glucuronate | cytosol | - | 765061.3.359_56.peg | -
Clopidogrel Acyl-Beta-D-Glucuronide beta-glucuronidase | Clopidogrel Acyl-Beta-D-Glucuronide + Water → Clopidogrel Carboxylic Acid + D-glucuronate | cytosol | - | 765061.3.359_56.peg | -
cerivastatin-M1-glucuronide beta-glucuronidase | cerivastatin-M1-glucuronide + Water → cerivastatin-M1 + D-glucuronate | cytosol | - | 765061.3.359_56.peg | -
cerivastatin-M23-glucuronide beta-glucuronidase | cerivastatin-M23-glucuronide + Water → cerivastatin-M23 + D-glucuronate | cytosol | - | 765061.3.359_56.peg | -
Deaminated Amiodarone Glucuronide (M14) beta-glucuronidase | Deaminated Amiodarone Glucuronide (M14) + Water → Deaminated Amiodarone (M5) + D-glucuronate | cytosol | - | 765061.3.359_56.peg | -
Diclofenac Acyl Glucuronide beta-glucuronidase | Diclofenac Acyl Glucuronide + Water → Diclofenac + D-glucuronate + proton | cytosol | - | 765061.3.359_56.peg | -
Di-N-Desethylamiodarone Glucuronide Conjugate (DDEA_Glc) beta-glucuronidase | Di-N-Desethylamiodarone Glucuronide Conjugate (DDEA_Glc) + Water → Di-N-Desethylamiodarone (DDEA) + D-glucuronate | cytosol | - | 765061.3.359_56.peg | -
Desmethylastemozole Glucuronide beta-glucuronidase | Desmethylastemozole Glucuronide + Water → Desmethylastemizole + D-glucuronate | cytosol | - | 765061.3.359_56.peg | -
Cytidine Deaminase (Gemcitabine) | Gemcitabine + Water + proton → 2,2-Difluorodeoxyuridine + Ammonium | cytosol | - | 765061.3.2328.peg | -
Digoxin 16-Glucuronide beta-glucuronidase | Digoxin 16-Glucuronide + Water → Digoxin + D-glucuronate + proton | cytosol | - | 765061.3.359_56.peg | -
Deleobuvir Glucuronide beta-glucuronidase | Deleobuvir Glucuronide + Water → Deleobuvir + D-glucuronate + 2 proton | cytosol | - | 765061.3.359_56.peg | -
Donepezil Metabolite M11 beta-glucuronidase | Donepezil Metabolite M11 + Water → 6-O-Desmethyldonepezil + D-glucuronate | cytosol | - | 765061.3.359_56.peg | -
Donepezil Metabolite M12 beta-glucuronidase | Donepezil Metabolite M12 + Water → 5-O-Desmethyl Donepezil + D-glucuronate | cytosol | - | 765061.3.359_56.peg | -
Donepezil Metabolite M13 beta-glucuronidase | Donepezil Metabolite M13 + Water → Donepezil Metabolite M9 + D-glucuronate | cytosol | - | 765061.3.359_56.peg | -
Donepezil Metabolite M14 beta-glucuronidase | Donepezil Metabolite M14 + Water → Donepezil Metabolite M9 + D-glucuronate | cytosol | - | 765061.3.359_56.peg | -
Etravarine Dihydroxylated Glucuronide beta-glucuronidase | Etravarine Dihydroxylated Glucuronide + Water → Etravarine Dihydroxylated (M4, M5, M6) + D-glucuronate + proton | cytosol | - | 765061.3.359_56.peg | -
Dihydroxyvoriconazole Glucuronide beta-glucuronidase | Dihydroxyvoriconazole Glucuronide + Water → Dihydroxyvoriconazole + D-glucuronate + proton | cytosol | - | 765061.3.359_56.peg | -
Dextrorphan O-Glucuronide beta-glucuronidase | Dextrorphan O-Glucuronide + Water → Dextrorphan + D-glucuronate + proton | cytosol | - | 765061.3.359_56.peg | -
Efavirenz Glucuronide beta-glucuronidase | Efavirenz Glucuronide + Water → Efavirenz + D-glucuronate + proton | cytosol | - | 765061.3.359_56.peg | -
Eltrombopag Glucuronide (M2) beta-glucuronidase | Eltrombopag Glucuronide (M2) + Water → Eltrombopag + D-glucuronate + proton | cytosol | - | 765061.3.359_56.peg | -
Eltrombopag M4 (Glucuronide Conjugate) beta-glucuronidase | Eltrombopag M4 (Glucuronide Conjugate) + Water → D-glucuronate + proton + Sb_Y (Intermediate Of M4) | cytosol | - | 765061.3.359_56.peg | -
Estradiol-17-glucuronide beta-glucuronidase | 17beta-estradiol 3-glucosiduronic acid + Water → Estradiol c + D-glucuronate + proton | cytosol | - | 765061.3.359_56.peg | -
Estriol-16-glucuronide beta-glucuronidase | 16-Glucuronide-estriol + Water → Estriol c + D-glucuronate + proton | cytosol | - | 765061.3.359_56.peg | -
Estrone-3-glucuronide beta-glucuronidase | estrone 3-glucosiduronic acid + Water → Estrone cytosol + D-glucuronate + proton | cytosol | - | 765061.3.359_56.peg | -
Ezetimibe Glucuronide beta-glucuronidase | Ezetimibe Glucuronide + Water → Ezetimibe + D-glucuronate | cytosol | - | 765061.3.359_56.peg | -
fluvstatin-glucuronide beta-glucuronidase | fluvstatin-glucuronide + Water → fluvastatin + D-glucuronate | cytosol | - | 765061.3.359_56.peg | -
des-isopropyl-dihydro-fluvastatin-tetranor-glucuronide beta-glucuronidase | des-isopropyl-dihydro-fluvastatin-tetranor-glucuronide + Water → des-isopropyl-dihydro-fluvastatin-tetranor + D-glucuronate | cytosol | - | 765061.3.359_56.peg | -
Galantamine Glucuronide beta-glucuronidase | Galantamine Glucuronide + Water → D-glucuronate + Galantamine | cytosol | - | 765061.3.359_56.peg | -
Gemfibrozil 1-O-Beta-Glucuronide beta-glucuronidase | Gemfibrozil 1-O-Beta-Glucuronide + Water → D-glucuronate + Gemfibrozil + proton | cytosol | - | 765061.3.359_56.peg | -
M3 Glucuronide beta-glucuronidase | M3 Glucuronide + Water → D-glucuronate + Gemfibrozil M3 (Benzoic Acid Metabolite) + proton | cytosol | - | 765061.3.359_56.peg | -
M2 Glucuronide beta-glucuronidase | M2 Glucuronide + Water → D-glucuronate + Gemfibrozil M2 (Benzyl Alcohol Metabolite) + proton | cytosol | - | 765061.3.359_56.peg | -
M1 Glucuronide beta-glucuronidase | M1 Glucuronide + Water → D-glucuronate + Gemfibrozil M1 (4-Ring Hydroxylated Metabolite) + proton | cytosol | - | 765061.3.359_56.peg | -
glucuronide-thiomethyl-acetaminophen conjugate beta-glucuronidase | glucuronide-thiomethyl-acetaminophen conjugate + Water → D-glucuronate + thiomethyl-conjugate-acetaminophen | cytosol | - | 765061.3.359_56.peg | -
Hesperetin 3 7-Diglucuronide beta-glucuronidase | Water + Hesperetin 3,7-Diglucuronide → D-glucuronate + Hesperetin 7-O-Glucuronide (Aglycone Of Hesperidin) | cytosol | - | 765061.3.359_56.peg | -
Hesperetin 7-O-Glucuronide (Aglycone Of Hesperidin) beta-glucuronidase | Water + Hesperetin 7-O-Glucuronide (Aglycone Of Hesperidin) → D-glucuronate + Hesperetin | cytosol | - | 765061.3.359_56.peg | -
Hesperetin 3 7-Diglucuronide beta-glucuronidase | Water + Hesperetin 3,7-Diglucuronide → D-glucuronate + Hesperetin 3-O-Glucuronide (Aglycone Of Hesperidin) | cytosol | - | 765061.3.359_56.peg | -
Hesperetin 3-O-Glucuronide (Aglycone Of Hesperidin) beta-glucuronidase | Water + Hesperetin 3-O-Glucuronide (Aglycone Of Hesperidin) → D-glucuronate + Hesperetin | cytosol | - | 765061.3.359_56.peg | -
Hesperetin 3-O-Glucuronide 7-Sulfate beta-glucuronidase | Water + Hesperetin 3-O-Glucuronide 7-Sulfate → D-glucuronate + proton + Hesperetin 7-O-Sulfate | cytosol | - | 765061.3.359_56.peg | -
Hesperetin 7-O-Glucuronide 3-Sulfate beta-glucuronidase | Water + Hesperetin 7-O-Glucuronide 3-Sulfate → D-glucuronate + proton + Hesperetin 3-O-Sulfate | cytosol | - | 765061.3.359_56.peg | -
ibuprofen acyl glucuronide beta-glucuronidase | Water + ibuprofen acyl glucuronide → D-glucuronate + proton + ibuprofen-S | cytosol | - | 765061.3.359_56.peg | -
Indomethacin Glucuronide beta-glucuronidase | Water + Indomethacin Glucuronide → D-glucuronate + proton + Indomethacin | cytosol | - | 765061.3.359_56.peg | -
Indanyl Glucuronide M1 beta-glucuronidase | Water + Indanyl Glucuronide M1 → D-glucuronate + proton + Indinavir | cytosol | - | 765061.3.359_56.peg | -
Isosorbide 5-Mononitrate 2-Beta-D-Glucuronide beta-glucuronidase | Water + Isosorbide 5-Mononitrate 2-Beta-D-Glucuronide → D-glucuronate + Isosorbide 5-Mononitrate | cytosol | - | 765061.3.359_56.peg | -
Ketoprofen Glucuronide beta-glucuronidase | Water + Ketoprofen Glucuronide → D-glucuronate + proton + Ketoprofen (2-(3-Benzoylphenyl)Propionic Acid) | cytosol | - | 765061.3.359_56.peg | -
Losartan-N1-glucuronide beta-glucuronidase | Water + Losartan-N1-glucuronide → D-glucuronate + proton + Losartan | cytosol | - | 765061.3.359_56.peg | -
Losartan-M4 (glucuronide derivative) beta-glucuronidase | Water + Losartan-M4 (glucuronide derivative) → D-glucuronate + proton + Losartan-E3174/ losartan-M6 | cytosol | - | 765061.3.359_56.peg | -
Losartan-N2-glucuronide / Losartan-M7 beta-glucuronidase | Water + Losartan-N2-glucuronide / Losartan-M7 → D-glucuronate + proton + Losartan | cytosol | - | 765061.3.359_56.peg | -
Midazolam-glucuronide beta-glucuronidase | Water + Midazolam-Glucuronide → D-glucuronate + proton + Midazolam | cytosol | - | 765061.3.359_56.peg | -
Midazolam Glucuronide beta-glucuronidase | Water + Midazolam Glucuronide → D-glucuronate + Midazolam | cytosol | - | 765061.3.359_56.peg | -
Misonidazole Glucuronide beta-glucuronidase | Water + Misonidazole Glucuronide → D-glucuronate + Misonidazole | cytosol | - | 765061.3.359_56.peg | -
Morphine 3-Glucuronide beta-glucuronidase | Water + Morphine 3-Glucuronide → D-glucuronate + proton + Morphine | cytosol | - | 765061.3.359_56.peg | -
Morphine 6-Glucuronide beta-glucuronidase | Water + Morphine 6-Glucuronide → D-glucuronate + proton + Morphine | cytosol | - | 765061.3.359_56.peg | -
Metronidazole Beta-D-Glucuronide beta-glucuronidase | Water + Metronidazole Beta-D-Glucuronide → D-glucuronate + Metronidazole | cytosol | - | 765061.3.359_56.peg | -
Nisoldipine (M5) Glucuronide beta-glucuronidase | Water + Nisoldipine (M5) Glucuronide → D-glucuronate + proton + Nisoldipine (M5) | cytosol | - | 765061.3.359_56.peg | -
Norverapamil Glucuronide beta-glucuronidase | Water + proton + Norverapamil Glucuronide → D-glucuronate + Norverapamil | cytosol | - | 765061.3.359_56.peg | -
N-Hydroxylated Phenacetin Glucuronide beta-glucuronidase | N-Hydroxylated Phenacetin Glucuronide + Water → N-Hydroxylated Phenacetin + D-glucuronate | cytosol | - | 765061.3.359_56.peg | -
O-Desmethylepigalantamine Glucuronide beta-glucuronidase | Water + O-Desmethylepigalantamine Glucuronide → D-glucuronate + O-Desmethylepigalantamine | cytosol | - | 765061.3.359_56.peg | -
O-Desmethylgalantamine Glucuronide beta-glucuronidase | Water + O-Desmethylgalantamine Glucuronide → D-glucuronate + O-Desmethylgalantamine | cytosol | - | 765061.3.359_56.peg | -
Etravarine Monohydroxylated Glucuronide (M7) beta-glucuronidase | Water + Etravarine Monohydroxylated Glucuronide (M7) → D-glucuronate + proton + Etravarine Monohydroxylated (M1, M2, M3) | cytosol | - | 765061.3.359_56.peg | -
Phenobarbital O-Glucuronide beta-glucuronidase | Water + Phenobarbital O-Glucuronide → D-glucuronate + P-Hydroxyphenobarbital | cytosol | - | 765061.3.359_56.peg | -
3-(3-Hydroxyphenyl)Propionate Glucuronide beta-glucuronidase | Water + 3-(3-Hydroxyphenyl)Propionate Glucuronide → D-glucuronate + p-hydroxyphenylpropionic acid | cytosol | - | 765061.3.359_56.peg | -
Phenacetin Glucuronide beta-glucuronidase | Water + Phenacetin Glucuronide → N-Hydroxylated Phenacetin + D-glucuronate | cytosol | - | 765061.3.359_56.peg | -
Probenecid Acyl Beta-D-Glucuronide beta-glucuronidase | Water + Probenecid Acyl Beta-D-Glucuronide → D-glucuronate + proton + Probenecid | cytosol | - | 765061.3.359_56.peg | -
Prontosil Glucuronide beta-glucuronidase | Water + Prontosil Glucuronide → D-glucuronate + Prontosil | cytosol | - | 765061.3.359_56.peg | -
Propranolol Glucuronide beta-glucuronidase | Water + Propranolol Glucuronide → D-glucuronate + Propranolol | cytosol | - | 765061.3.359_56.peg | -
Paroxetine Mii Glucuronide beta-glucuronidase | Water + Paroxetine Mii Glucuronide → D-glucuronate + proton + Paroxetine Mii | cytosol | - | 765061.3.359_56.peg | -
Paroxetine Mi Glucuronide beta-glucuronidase | Water + Paroxetine Mi Glucuronide → D-glucuronate + proton + Paroxetine Mi | cytosol | - | 765061.3.359_56.peg | -
pitavastatin-glucuronide beta-glucuronidase | 2 Water + pitavastatin-glucuronide → 2 D-glucuronate + 2 proton + pitavastatin | cytosol | - | 765061.3.359_56.peg | -
pravastatin glucuronide beta-glucuronidase | Water + pravastatin glucuronide → D-glucuronate + pravastatin | cytosol | - | 765061.3.359_56.peg | -
Lactam N-Glucuronide Of R406 beta-glucuronidase | Water + Lactam N-Glucuronide Of R406 → D-glucuronate + proton + R406 | cytosol | - | 765061.3.359_56.peg | -
Glucuronide R529 beta-glucuronidase | Water + Glucuronide R529 → D-glucuronate + proton + R529 | cytosol | - | 765061.3.359_56.peg | -
Regorafenib-glucuronide beta-glucuronidase | Water + regorafenib-N-ß-glucuronide → D-glucuronate + proton + Regorafenib | cytosol | - | 765061.3.359_56.peg | -
Repaglinide Acyl-Beta-D-Glucuronide beta-glucuronidase | Water + Repaglinide Acyl-Beta-D-Glucuronide → D-glucuronate + proton + Repaglinide | cytosol | - | 765061.3.359_56.peg | -
SKF 104557 Carbamyl Glucuronide beta-glucuronidase | Water + SKF 104557 Carbamyl Glucuronide → Carbon dioxide + D-glucuronate + proton + SKF 104557 (N-Despropyl Ropinirole) | cytosol | - | 765061.3.359_56.peg | -
SKF 96990 Glucuronide beta-glucuronidase | Water + SKF 96990 Glucuronide → D-glucuronate + SKF 96990 | cytosol | - | 765061.3.359_56.peg | -
SKF 89124 Glucuronide beta-glucuronidase | Water + SKF 89124 Glucuronide → D-glucuronate + Hydroxy Ropinirole | cytosol | - | 765061.3.359_56.peg | -
rosuvastatin-glucuronide beta-glucuronidase | 2 Water + rosuvastatin-glucuronide → 2 D-glucuronate + 2 proton + rosuvastatin | cytosol | - | 765061.3.359_56.peg | -
R-6-Hydroxywarfarin Glucuronate beta-glucuronidase | R-6-Hydroxywarfarin Glucuronate + Water → R-6-Hydroxywarfarin + D-glucuronate + 2 proton | cytosol | - | 765061.3.359_56.peg | -
R-7-Hydroxy Warfarin Glucuronate beta-glucuronidase | R-7-Hydroxy Warfarin Glucuronate + Water → R-7-Hydroxywarfarin + D-glucuronate + 2 proton | cytosol | - | 765061.3.359_56.peg | -
R-8-Hydroxywarfarin Glucuronate beta-glucuronidase | R-8-Hydroxywarfarin Glucuronate + Water → R-8-Hydroxywarfarin + D-glucuronate + 2 proton | cytosol | - | 765061.3.359_56.peg | -
SCH 488128 beta-glucuronidase | Water + SCH 488128 → Ezetimibe + D-glucuronate | cytosol | - | 765061.3.359_56.peg | -
SCH 57871 Glucuronide beta-glucuronidase | Water + SCH 57871 Glucuronide → D-glucuronate + SCH 57871 | cytosol | - | 765061.3.359_56.peg | -
Nw 1689 Acyl Glucuronide beta-glucuronidase | Water + Nw 1689 Acyl Glucuronide → D-glucuronate + proton + Nw 1689 (N-Dealkylated Safinamide) | cytosol | - | 765061.3.359_56.peg | -
Sulfathiazole Glucuronide beta-glucuronidase | Water + Sulfathiazole Glucuronide → D-glucuronate + Sulfathiazole | cytosol | - | 765061.3.359_56.peg | -
simvastatin-acyl-glucuronide beta-glucuronidase | Water + simvastatin-acyl-glucuronide → D-glucuronate + proton + simvastatin dihydroxy acid form | cytosol | - | 765061.3.359_56.peg | -
2-Sulfamoylacetylphenol Glucuronide beta-glucuronidase | Water + 2-Sulfamoylacetylphenol Glucuronide → D-glucuronate + proton + 2-Sulfamoylacetylphenol | cytosol | - | 765061.3.359_56.peg | -
SN38 glucuronide beta-glucuronidase | Water + SN38 glucuronide → D-glucuronate + proton + SN-38 | cytosol | - | 765061.3.359_56.peg | -
Sulfinpyrazone Glucuronide beta-glucuronidase | Water + Sulfinpyrazone Glucuronide → D-glucuronate + Sulfinpyrazone | cytosol | - | 765061.3.359_56.peg | -
Sulfinpyrazone Sulfone Glucuronide beta-glucuronidase | Water + Sulfinpyrazone Sulfone Glucuronide → D-glucuronate + Sulfinpyrazone Sulfone | cytosol | - | 765061.3.359_56.peg | -
Sitagliptin M3 (Ether Glucuronide Conjugate Of A Hydroxylated Derivative) beta-glucuronidase | Water + Sitagliptin M3 (Ether Glucuronide Conjugate Of A Hydroxylated Derivative) → D-glucuronate + Sitagliptin | cytosol | - | 765061.3.359_56.peg | -
Sitagliptin M4 (N-Carbomyl Glucuronide Conjugate) beta-glucuronidase | Water + proton + Sitagliptin M4 (N-Carbomyl Glucuronide Conjugate) → Carbon dioxide + D-glucuronate + Sitagliptin | cytosol | - | 765061.3.359_56.peg | -
S-4-Hydroxywarfarin Glucuronate beta-glucuronidase | S-4-Hydroxywarfarin Glucuronate + Water → S-4-Hydroxywarfarin + D-glucuronate + 2 proton | cytosol | - | 765061.3.359_56.peg | -
S-6-Hydroxywarfarin Glucuronate beta-glucuronidase | S-6-Hydroxywarfarin Glucuronate + Water → S-6-Hydroxywarfarin + D-glucuronate + 2 proton | cytosol | - | 765061.3.359_56.peg | -
N-(2-Methyl-3-Chlorophenyl)-Anthranilic Acid beta-glucuronidase | Water + N-(2-Methyl-3-Chlorophenyl)-Anthranilic Acid → D-glucuronate + proton + Tolfenamic Acid | cytosol | - | 765061.3.359_56.peg | -
Troglitazone Glucuronide beta-glucuronidase | Water + Troglitazone Glucuronide → D-glucuronate + Troglitazone | cytosol | - | 765061.3.359_56.peg | -
N-(2-Hydroxymethyl-3-Chlorophenyl)-Anthranilic Acid beta-glucuronidase | Water + N-(2-Hydroxymethyl-3-Chlorophenyl)-Anthranilic Acid → D-glucuronate + proton + Tolfenamic Acid 2 | cytosol | - | 765061.3.359_56.peg | -
N-(2-Hydroxymethyl-3-Chloro-4-Hydroxyphenyl)-Anthranilic Acid beta-glucuronidase | Water + N-(2-Hydroxymethyl-3-Chloro-4-Hydroxyphenyl)-Anthranilic Acid → D-glucuronate + proton + Tolfenamic Acid 2A | cytosol | - | 765061.3.359_56.peg | -
N-(2-Formyl-3-Chlorophenyl) Anthranilic Acid beta-glucuronidase | Water + N-(2-Formyl-3-Chlorophenyl) Anthranilic Acid → D-glucuronate + proton + Tolfenamic Acid 3 | cytosol | - | 765061.3.359_56.peg | -
Tolfenamic Acid M4A beta-glucuronidase | Water + Tolfenamic Acid M4A → D-glucuronate + proton + Tolfenamic Acid 1A | cytosol | - | 765061.3.359_56.peg | -
N-(2-Methyl-3- Chloro-4-Hydroxyphenyl)-Anthranilic Acid beta-glucuronidase | Water + N-(2-Methyl-3- Chloro-4-Hydroxyphenyl)-Anthranilic Acid → D-glucuronate + proton + Tolfenamic Acid 1A | cytosol | - | 765061.3.359_56.peg | -
Tolfenamic Acid M5A beta-glucuronidase | Water + Tolfenamic Acid M5A → D-glucuronate + Tolfenamic Acid 1B | cytosol | - | 765061.3.359_56.peg | -
Tolfenamic Acid M5B beta-glucuronidase | Water + Tolfenamic Acid M5B → D-glucuronate + N-(2-Methyl-3-Chloro-5-Hydroxyphenyl)-Anthranilic Acid | cytosol | - | 765061.3.359_56.peg | -
N-(2-Methyl-3-Chloro-5-Hydroxyphenyl)-Anthranilic Acid beta-glucuronidase | Water + N-(2-Methyl-3-Chloro-5-Hydroxyphenyl)-Anthranilic Acid → D-glucuronate + proton + Tolfenamic Acid 1B | cytosol | - | 765061.3.359_56.peg | -
N-(2-Carboxy-3-Chlorophenyl)-Anthranilic Acid beta-glucuronidase | Water + N-(2-Carboxy-3-Chlorophenyl)-Anthranilic Acid → D-glucuronate + proton + Tolfenamic Acid 4 | cytosol | - | 765061.3.359_56.peg | -
N-(2-Methyl-3-Chloro-4-Metoxyphenyl)-Anthranilic Acid beta-glucuronidase | Water + N-(2-Methyl-3-Chloro-4-Metoxyphenyl)-Anthranilic Acid → D-glucuronate + proton + Tolfenamic Acid 1X | cytosol | - | 765061.3.359_56.peg | -
Telmisartan Glucuronide beta-glucuronidase | Water + Telmisartan Glucuronide → D-glucuronate + proton + Telmisartan | cytosol | - | 765061.3.359_56.peg | -
Tolcapone N-Acetyl Amino Glucuronide beta-glucuronidase | Water + Tolcapone N-Acetyl Amino Glucuronide → D-glucuronate + Tolcapone N-Acetyl Amino Metabolite | cytosol | - | 765061.3.359_56.peg | -
Tolcapone Amine Glucuronide beta-glucuronidase | Water + Tolcapone Amine Glucuronide → D-glucuronate + Tolcapone Amine Derivative | cytosol | - | 765061.3.359_56.peg | -
Tolcapone 3-Beta-D-Glucuronide beta-glucuronidase | Water + Tolcapone 3-Beta-D-Glucuronide → D-glucuronate + Tolcapone | cytosol | - | 765061.3.359_56.peg | -
Tempol 1-O-Glucuronide And 4-O-Glucoside beta-glucuronidase | Water + Tempol 1-O-Glucuronide And 4-O-Glucoside → D-glucuronate + proton + Tempol 4-O-Glucoside | cytosol | - | 765061.3.359_56.peg | -
Tempol 4-O-Glucuronide beta-glucuronidase | Water + Tempol 4-O-Glucuronide → D-glucuronate + proton + Tempol Hydroxylamine | cytosol | - | 765061.3.359_56.peg | -
thiomethyl-sulphoxide-acetaminophen-glucuronide beta-glucuronidase | Water + thiomethyl-sulphoxide-acetaminophen-glucuronide → D-glucuronate + thiomethyl-sulphoxide-conjugate-acetaminophen | cytosol | - | 765061.3.359_56.peg | -
Eltrombopag M3 (Glucuronide Conjugate) beta-glucuronidase | 2 S-Adenosyl-L-homocysteine + Eltrombopag M3 (Glucuronide Conjugate) + 4 proton + 2 Nicotinamide adenine dinucleotide - reduced → 2 S-Adenosyl-L-methionine + D-glucuronate + 2 Nicotinamide adenine dinucleotide + Sb-611855 (Intermediate Of M3) | cytosol | - | 765061.3.359_56.peg | -
glucuronide-conjugate of 3-methoxy-acetaminophen beta-glucuronidase | S-Adenosyl-L-methionine + glucuronide-conjugate of 3-methoxy-acetaminophen + Water → 3-methoxy-acetaminophen + S-Adenosyl-L-homocysteine + D-glucuronate + proton | cytosol | - | 765061.3.359_56.peg | -

Genes: 765061.3.359_56.peg, 765061.3.2328.peg

Subsystem: Drug metabolism